# De Novo Triacylglycerol Biosynthesis TG(18:1(11Z)/20:0/20:2(11Z,14Z)) (SMP0074974, PW075990)

Organism: Bos taurus
Category: Metabolic

## Summary
A triglyceride (TG, triacylglycerol, TAG, or triacylglyceride) is an ester derived from glycerol and three fatty acids. Triglycerides are the main constituents of body fat in humans and other animals, as well as vegetable fat. They are also present in the blood to enable the bidirectional transference of adipose fat and blood glucose from the liver, and are a major component of human skin oils (Wikipedia). De novo biosynthesis of triglycerides is also known as the phosphatidic acid pathway, and it is mainly associated with the liver and adipose tissue. All membrane-localized enzymes are coloured dark green in the image. First, dihydroxyacetone phosphate (or glycerone phosphate) from glycolysis is used by the cytosolic enzyme glycerol-3-phosphate dehydrogenase [NAD(+)] to synthesize sn-glycerol 3-phosphate. Second, the mitochondrial outer membrane enzyme glycerol-3-phosphate acyltransferase esterifies an acyl-group to the sn-1 position of sn-glycerol 3-phosphate to form 1-acyl-sn-glycerol 3-phosphate (lysophosphatidic acid or LPA). The next three steps are localized to the endoplasmic reticulum membrane. The enzyme 1-acyl-sn-glycerol-3-phosphate acyltransferase converts LPA into phosphatidic acid (1,2-diacyl-sn-glycerol 3-phosphate) by esterifying an acyl-group to the sn-2 position of the glycerol backbone. Next, magnesium-dependent phosphatidate phosphatase catalyzes the conversion of phosphatidic acid into diacylglycerol. Last, the enzyme diacylglycerol O-acyltransferase synthesizes triacylglycerol from diacylglycerol and a fatty acyl-CoA.

## Reactions and transport
1. NADH + Dihydroxyacetone phosphate + Hydrogen Ion => NAD + Glycerol 3-phosphate; enzyme: Glycerol-3-phosphate dehydrogenase [NAD(+)], cytoplasmic (GPD1)
2. Glycerol 3-phosphate + cis-Vaccenoyl-CoA => Coenzyme A + LPA(18:1(11Z)/0:0); enzyme: Dihydroxyacetone phosphate acyltransferase (GNPAT)
3. Transport: LPA(18:1(11Z)/0:0) [Mitochondrial Outer Membrane] => LPA(18:1(11Z)/0:0) [Endoplasmic Reticulum Membrane]
4. Eicosanoyl-CoA + LPA(18:1(11Z)/0:0) => Coenzyme A + PA(18:1(11Z)/20:0); enzyme: 1-acyl-sn-glycerol-3-phosphate acyltransferase alpha (AGPAT1)
5. Water + PA(18:1(11Z)/20:0) => DG(18:1(11Z)/20:0/0:0) + Phosphate; enzyme: Lipin 1 (LPIN1)
6. DG(18:1(11Z)/20:0/0:0) + Eicosadienoyl-CoA => Coenzyme A + TG(18:1(11Z)/20:0/20:2(11Z,14Z)); enzyme: Diacylglycerol O-acyltransferase 1 (DGAT1)

## Linked pathways
Glycolysis via Dihydroxyacetone phosphate

## Proteins
Glycerol-3-phosphate dehydrogenase [NAD(+)], cytoplasmic (GPD1, Q5EA88); Dihydroxyacetone phosphate acyltransferase (GNPAT, A4IF87); Lipin 1 (LPIN1, E1BPE8); Diacylglycerol O-acyltransferase 1 (DGAT1, Q8MK44); 1-acyl-sn-glycerol-3-phosphate acyltransferase alpha (AGPAT1, Q95JH2)

## Metabolites
Coenzyme A; DG(18:1(11Z)/20:0/0:0); Dihydroxyacetone phosphate; Eicosadienoyl-CoA; Eicosanoyl-CoA; Glycerol 3-phosphate; Hydrogen Ion; LPA(18:1(11Z)/0:0); NAD; NADH; PA(18:1(11Z)/20:0); Phosphate; TG(18:1(11Z)/20:0/20:2(11Z,14Z)); Water; cis-Vaccenoyl-CoA